One subsystem of RM11 (cdanielmachado/yeast_36_strains), a genome-scale metabolic model of Saccharomyces cerevisiae S288C: 10 reactions and 9 genes.
The model file names no subsystems; reactions are grouped by the subsystem or pathway that their identifiers have in BiGG, VMH, KEGG or MetaCyc, so a group may be only a fragment of its pathway.

reaction | equation | compartment | EC | gene rule | PMID
Acetyl CoA C acetyltransferase  mitochondrial | 2 Acetyl-CoA => Acetoacetyl-CoA + CoA | mitochondria | 2.3.1.9 | ERG10 [YPL028W] | -
Aldehyde dehydrogenase  indole 3 acetaldehyde  NAD   mitochondrial | H2O + Indole 3 acetaldehyde + NAD+ => 2 H+ + Indole 3 acetate + NADH | mitochondria | 1.2.1.3 | ALD4 [YOR374W] | -
L Tryptophanoxygen 2 3 oxidoreductase  decyclizing | O2 + L-Tryptophan => L Formylkynurenine | cytosol | 1.13.11.11, 1.13.11.52 | BNA2 [YJR078W] | -
N Formyl L kynurenine amidohydrolase | L Formylkynurenine + H2O => L Kynurenine + Formate + H+ | cytosol | 3.5.1.9 | BNA3 [YJL060W] | -
Kynureninase | L Kynurenine + H2O => L-Alanine + Anthranilate + H+ | cytosol | 3.7.1.3 | BNA5 [YLR231C] | -
Kynurenine 3 monooxygenase | L Kynurenine + H+ + NADPH + O2 => H2O + 3 Hydroxy L kynurenine + NADP+ | cytosol | 1.14.13.9 | BNA4 [YBL098W] | -
3 Hydroxy L kynurenine hydrolase | H2O + 3 Hydroxy L kynurenine => 3 Hydroxyanthranilate + L-Alanine | cytosol | 3.7.1.3 | BNA5 [YLR231C] | -
3 hydroxyanthranilate 3 4 dioxygenase | 3 Hydroxyanthranilate + O2 => 2 Amino 3 carboxymuconate semialdehyde + H+ | cytosol | 1.13.11.6 | BNA1 [YJR025C] | -
Quinolinate Synthase  Eukaryotic | 2 Amino 3 carboxymuconate semialdehyde => H2O + H+ + Quinolinate | cytosol | - | - | -
Tryptophan transaminase | 2-Oxoglutarate + L-Tryptophan <=> L-Glutamate + Indolepyruvate | cytosol | 2.6.1.27 | ARO8 [YGL202W] or ARO9 [YHR137W] | -

Subsystem: Tryptophan metabolism